Purine metabolism (De novo) in an organism or community that the file does not name
Subsystem of SRR9222178.asm1 (Gibbons-Lab/2021_microbiome_course_data), a genome-scale metabolic model of an organism or community that the file does not name. It holds 3 reactions and 4 genes.
The model file names no subsystems; reactions are grouped by the subsystem or pathway that their identifiers have in BiGG, VMH, KEGG or MetaCyc, so a group may be only a fragment of its pathway.

1. Phosphoribosylamine---glycine ligase, EC 6.3.4.13
   ATP + Glycine + 5-Phospho-beta-D-ribosylamine <=> ADP + N1-(5-Phospho-D-ribosyl)glycinamide + H+ + Phosphate  (cytosol)
   Genes: k141_51_17

2. Phosphoribosylformylglycinamidine cyclo-ligase, EC 6.3.3.1
   ATP + 2-(Formamido)-N1-(5-phospho-D-ribosyl)acetamidine => ADP + 5-amino-1-(5-phospho-D-ribosyl)imidazole + Phosphate + H+  (cytosol)
   Genes: k141_52_36

3. Phosphoribosylaminoimidazole carboxylase  ATP dependent
   5-amino-1-(5-phospho-D-ribosyl)imidazole + ATP + CO2 + H2O => 5-amino-1-(5-phospho-D-ribosyl)imidazole-4-carboxylate + ADP + 2 H+ + Phosphate  (cytosol)
   Genes: k141_143_30 and k141_143_31

Genes: k141_143_30, k141_143_31, k141_51_17, k141_52_36